Mycolic acid biosynthesis - Paenibacillus polymyxa Sb3-1
KEGG pathway ppoy00074
Organism: Paenibacillus polymyxa Sb3-1 (Prokaryotes > Bacteria > Bacilli > Paenibacillus)
Projected from a reference pathway through KEGG orthologs, so not all of it need apply to this organism.
Class: Metabolism > Lipid metabolism

Mycolic acids are alpha-alkyl, beta-hydroxy long-chain fatty acids, which are essential components of the cell walls of mycobacteria and related bacteria such as Nocardia and Rhodococcus. The structures of mycolic acids are composed of a meromycolic chain and an alpha-branch. Functional groups and carbon chain lengths vary depending on the genus, species and strain levels of bacteria. Corynebacteria also synthesize mycolic acids, called corynomycolic acids, which are shorter and less modified than mycobacterial mycolic acids. In mycobacteria, the biosynthetic pathway starts with de novo synthesis and elongation of fatty acids by FAS I and FAS II, respectively. FAS II products undergo further elongation, desaturation and modification to produce meromycolic acids, while carboxylation of very-long-chain acyl-CoA further elongated by FAS I yields carboxyacyl-CoA (alpha-branch). Mycolic beta-ketoester formed by condensation of the activated meromycolic chain and the carboxylated acyl chain, upon reduction, leads to the mature mycolate, TMM (trehalose monomycolate). Mycolyltransferase (Ag85) then catalyzes the transfer of a mycolate from TMM to the cell wall arabinogalactan and to other TMMs to form mAGP and TDM (trehalose dimycolate), respectively.

Reactions
* Malonyl-CoA + Acyl-carrier protein => Malonyl-[acyl-carrier protein]. Malonyl-CoA + Acyl-carrier protein <=> CoA + Malonyl-[acyl-carrier protein] (R01626, EC 2.3.1.39). Catalysed by [acyl-carrier-protein] S-malonyltransferase: RE92_02615, RE92_07070, RE92_24280.
* Apo-[acyl-carrier protein] => Acyl-carrier protein. CoA + Apo-[acyl-carrier protein] <=> Adenosine 3',5'-bisphosphate + Acyl-carrier protein (R01625, EC 2.7.8.7). Catalysed by holo-[acyl-carrier protein] synthase: RE92_08120.

Compounds on the reference map, across all species
Acetyl-CoA; D-Glucose; Malonyl-CoA; Acyl-carrier protein; alpha,alpha-Trehalose; Malonyl-[acyl-carrier protein]; Long-chain acyl-CoA; Apo-[acyl-carrier protein]; Long-chain acyl-[acyl-carrier protein]; Very-long-chain acyl-CoA; Glucose monomycolate; Very-long-chain alpha-carboxyacyl-CoA; Long-chain 3-oxoacyl-[acyl-carrier protein]; Long-chain (3R)-3-hydroxyacyl-[acyl-carrier protein]; Long-chain trans-2-enoyl-[acyl-carrier protein]; Very-long-chain acyl-[acyl-carrier protein]; Very-long-chain 3-oxoacyl-[acyl-carrier protein]; Very-long-chain (3R)-3-hydroxyacyl-[acyl-carrier protein]; Very-long-chain trans-2-enoyl-[acyl-carrier protein]; Ultra-long-chain mono-unsaturated acyl-[acyl-carrier protein]; Ultra-long-chain mono-unsaturated 3-oxo-fatty acyl-[acyl-carrier protein]; Ultra-long-chain mono-unsaturated (3R)-3-hydroxyacyl-[acyl-carrier protein]; Ultra-long-chain mono-unsaturated trans-2-enoyl-[acyl-carrier protein]; Ultra-long-chain di-unsaturated acyl-[acyl-carrier protein]; Ultra-long-chain di-unsaturated 3-oxo-fatty acyl-[acyl-carrier protein]; Ultra-long-chain di-unsaturated (3R)-3-hydroxyacyl-[acyl-carrier protein]; Ultra-long-chain di-unsaturated trans-2-enoyl-[acyl-carrier protein]; Meromycolic acid; Meromycoloyl-[acp Pks13]; Trehalose mycolic-beta-ketoester; Trehalose monomycolate; Trehalose dimycolate; Mycolic acid; mAGP

Related pathways
* Fatty acid biosynthesis; Starch and sucrose metabolism
